AGORA2 Staphylococcus aureus subsp aureus USA300 TCH1516: Glutathione metabolism
Organism: Staphylococcus aureus subsp aureus USA300 TCH1516
6 reactions and 4 genes.

- L-3-Cyanoalanine + L-glutamate + H+ ⇌ gamma-Glutamyl-beta-cyanoalanine + H2O in the cytosol. (5-Glutamyl)-peptide:amino-acid 5-glutamyltransferase (EC 2.3.2.2), encoded by USA300HOU_RS01070.
- L-3-Cyanoalanine + L-glutamate + 2 H+ → gamma-Glutamyl-3-aminopropiononitrile + CO2 + H2O in the cytosol. (5-Glutamyl)-peptide:amino-acid 5-glutamyltransferase (EC 2.3.2.2), encoded by USA300HOU_RS01070.
- L-cysteinylglycine + H2O → L-cysteine + Glycine in the cytosol. Alanyl Aminopeptidase (Cys-Gly) (EC 3.4.11.1, 3.4.11.2, 3.4.11.23, 3.4.13.-, 3.4.13.18), encoded by USA300HOU_RS10240 or USA300HOU_RS04670 or USA300HOU_RS08170.
- ATP + L-cysteine + L-glutamate → ADP + gamma-L-Glutamyl-L-cysteine + H+ + phosphate in the cytosol. Gamma-Glutamylcysteine Synthetase (EC 6.3.2.2), no gene assigned.
- ATP + gamma-L-Glutamyl-L-cysteine + Glycine → ADP + Reduced glutathione + H+ + phosphate in the cytosol. Glutathione Synthetase (EC 6.3.2.3), no gene assigned.
- L-cysteinylglycine + L-glutamate → Reduced glutathione + H2O in the cytosol. Gamma-glutamyltransferase (EC 2.3.2.2), encoded by USA300HOU_RS01070.

Genes: USA300HOU_RS01070, USA300HOU_RS10240, USA300HOU_RS04670, USA300HOU_RS08170